Path2Models BMID000000141641: Aflatoxin biosynthesis
Organism: Acholeplasma laidlawii (strain PG-8A)
1 reaction and 4 genes.
The model assigns no subsystems; reactions are grouped by the KEGG pathway of their KEGG reaction, so a group may be only a fragment of its pathway. Arrows are two-way because the pipeline did not curate directions.

1. Acetyl-CoA:carbon-dioxide ligase (ADP-forming), EC 6.4.1.2
   H(+) + malonyl-CoA(5-) + ADP + phosphate ⇌ acetyl-CoA(4-) + ATP + bicarbonate  (intracellular)
   Genes: accB or accC or accD or ACL_RS02300

Genes: accB, accC, accD, ACL_RS02300